Aminoacyl-tRNA biosynthesis - Tetragenococcus halophilus YJ1
KEGG pathway tey00970
Organism: Tetragenococcus halophilus YJ1 (Prokaryotes > Bacteria > Bacilli > Tetragenococcus)
The steps and any description are KEGG's general ones. This genome's genes are matched to them by orthology.
Class: Genetic Information Processing > Translation

## Reactions
  L-Tyrosine => L-Tyrosyl-tRNA(Tyr). ATP + L-Tyrosine + tRNA(Tyr) <=> AMP + Diphosphate + L-Tyrosyl-tRNA(Tyr) (R02918, EC 6.1.1.1). Catalysed by tyrosyl-tRNA synthetase: GLW17_02535.
  L-Alanine => L-Alanyl-tRNA. ATP + L-Alanine + tRNA(Ala) <=> AMP + Diphosphate + L-Alanyl-tRNA (R03038, EC 6.1.1.7). Catalysed by alanyl-tRNA synthetase: alaS (GLW17_00835).
  L-Arginine => L-Arginyl-tRNA(Arg). ATP + L-Arginine + tRNA(Arg) <=> AMP + Diphosphate + L-Arginyl-tRNA(Arg) (R03646, EC 6.1.1.19). Catalysed by arginyl-tRNA synthetase: GLW17_07235.
  L-Asparagine => L-Asparaginyl-tRNA(Asn). ATP + L-Asparagine + tRNA(Asn) <=> AMP + Diphosphate + L-Asparaginyl-tRNA(Asn) (R03648, EC 6.1.1.22). Catalysed by asparaginyl-tRNA synthetase: asnS (GLW17_02110).
  L-Asparaginyl-tRNA(Asn) => L-Aspartyl-tRNA(Asn). L-Asparaginyl-tRNA(Asn) + L-Glutamate + Orthophosphate + ADP <=> L-Aspartyl-tRNA(Asn) + L-Glutamine + ATP + H2O (R04212, EC 6.3.5.6). Catalysed by aspartyl-tRNA(Asn)/glutamyl-tRNA(Gln) amidotransferase subunit B: gatB (GLW17_01255); aspartyl-tRNA(Asn)/glutamyl-tRNA(Gln) amidotransferase subunit C: gatC (GLW17_01265).
  L-Cysteine => L-Cysteinyl-tRNA(Cys). ATP + L-Cysteine + tRNA(Cys) <=> AMP + Diphosphate + L-Cysteinyl-tRNA(Cys) (R03650, EC 6.1.1.16). Catalysed by cysteinyl-tRNA synthetase: GLW17_06705.
  L-Glutamate => L-Glutamyl-tRNA(Gln). ATP + L-Glutamate + tRNA(Gln) <=> AMP + Diphosphate + L-Glutamyl-tRNA(Gln) (R03651, EC 6.1.1.24). Catalysed by nondiscriminating glutamyl-tRNA synthetase: GLW17_06710.
  Glutaminyl-tRNA => L-Glutamyl-tRNA(Gln). Glutaminyl-tRNA + L-Glutamate + Orthophosphate + ADP <=> L-Glutamyl-tRNA(Gln) + L-Glutamine + ATP + H2O (R03905, EC 6.3.5.7). Catalysed by aspartyl-tRNA(Asn)/glutamyl-tRNA(Gln) amidotransferase subunit B: gatB; aspartyl-tRNA(Asn)/glutamyl-tRNA(Gln) amidotransferase subunit C: gatC.
  Glycine => Glycyl-tRNA(Gly). ATP + Glycine + tRNA(Gly) <=> AMP + Diphosphate + Glycyl-tRNA(Gly) (R03654, EC 6.1.1.14). Catalysed by glycyl-tRNA synthetase alpha chain: glyQ (GLW17_02410); glycyl-tRNA synthetase beta chain: GLW17_02405.
  L-Histidine => L-Histidyl-tRNA(His). ATP + L-Histidine + tRNA(His) <=> AMP + Diphosphate + L-Histidyl-tRNA(His) (R03655, EC 6.1.1.21). Catalysed by histidyl-tRNA synthetase: GLW17_05840.
  L-Isoleucine => L-Isoleucyl-tRNA(Ile). ATP + L-Isoleucine + tRNA(Ile) <=> AMP + Diphosphate + L-Isoleucyl-tRNA(Ile) (R03656, EC 6.1.1.5). Catalysed by isoleucyl-tRNA synthetase: ileS (GLW17_10075).
  L-Leucine => L-Leucyl-tRNA. ATP + L-Leucine + tRNA(Leu) <=> AMP + Diphosphate + L-Leucyl-tRNA (R03657, EC 6.1.1.4). Catalysed by leucyl-tRNA synthetase: GLW17_06295.
  L-Lysine => L-Lysyl-tRNA. ATP + L-Lysine + tRNA(Lys) <=> AMP + Diphosphate + L-Lysyl-tRNA (R03658, EC 6.1.1.6). Catalysed by lysyl-tRNA synthetase, class II: lysS (GLW17_07420).
  L-Methionine => L-Methionyl-tRNA. ATP + L-Methionine + tRNA(Met) <=> AMP + Diphosphate + L-Methionyl-tRNA (R03659, EC 6.1.1.10). Catalysed by methionyl-tRNA synthetase: metG (GLW17_09005).
  L-Methionyl-tRNA + 10-Formyltetrahydrofolate <=> Tetrahydrofolate + N-Formylmethionyl-tRNA (R03940, EC 2.1.2.9). Catalysed by methionyl-tRNA formyltransferase: GLW17_06515.
  L-Phenylalanine => L-Phenylalanyl-tRNA(Phe). ATP + L-Phenylalanine + tRNA(Phe) <=> AMP + Diphosphate + L-Phenylalanyl-tRNA(Phe) (R03660, EC 6.1.1.20). Catalysed by phenylalanyl-tRNA synthetase alpha chain: pheS (GLW17_00555); phenylalanyl-tRNA synthetase beta chain: GLW17_00560.
  L-Proline => L-Prolyl-tRNA(Pro). ATP + L-Proline + tRNA(Pro) <=> AMP + Diphosphate + L-Prolyl-tRNA(Pro) (R03661, EC 6.1.1.15). Catalysed by prolyl-tRNA synthetase: GLW17_11005, GLW17_09850.
  L-Serine => L-Seryl-tRNA(Ser). ATP + L-Serine + tRNA(Ser) <=> AMP + Diphosphate + L-Seryl-tRNA(Ser) (R03662, EC 6.1.1.11). Catalysed by seryl-tRNA synthetase: serS (GLW17_06980).
  L-Threonine => L-Threonyl-tRNA(Thr). ATP + L-Threonine + tRNA(Thr) <=> AMP + Diphosphate + L-Threonyl-tRNA(Thr) (R03663, EC 6.1.1.3). Catalysed by threonyl-tRNA synthetase: thrS (GLW17_00385).
  L-Tryptophan => L-Tryptophanyl-tRNA(Trp). ATP + L-Tryptophan + tRNA(Trp) <=> AMP + Diphosphate + L-Tryptophanyl-tRNA(Trp) (R03664, EC 6.1.1.2). Catalysed by tryptophanyl-tRNA synthetase: trpS (GLW17_00565).
  L-Valine => L-Valyl-tRNA(Val). ATP + L-Valine + tRNA(Val) <=> AMP + Diphosphate + L-Valyl-tRNA(Val) (R03665, EC 6.1.1.9). Catalysed by valyl-tRNA synthetase: GLW17_03585.
  L-Aspartate => L-Aspartyl-tRNA(Asp). tRNA(Asp) + L-Aspartate + ATP <=> L-Aspartyl-tRNA(Asp) + Diphosphate + AMP (R05577, EC 6.1.1.12). Catalysed by aspartyl-tRNA synthetase: aspS (GLW17_05835).
  L-Glutamate => L-Glutamyl-tRNA(Glu). tRNA(Glu) + L-Glutamate + ATP <=> L-Glutamyl-tRNA(Glu) + Diphosphate + AMP (R05578, EC 6.1.1.24). Catalysed by nondiscriminating glutamyl-tRNA synthetase: GLW17_06710.
  L-Serine => L-Seryl-tRNA(Sec). ATP + L-Serine + tRNA(Sec) <=> AMP + Diphosphate + L-Seryl-tRNA(Sec) (R08218, EC 6.1.1.11). Catalysed by seryl-tRNA synthetase: serS.

## Other genes on the map
  GLW17_07000: tRNA-Ala [K14218]
  GLW17_07430: tRNA-Ala [K14218]
  GLW17_07485: tRNA-Ala [K14218]
  GLW17_09860: tRNA-Arg [K14219]
  GLW17_02875: tRNA-Arg [K14219]
  GLW17_02315: tRNA-Arg [K14219]
  GLW17_07045: tRNA-Arg [K14219]
  GLW17_07475: tRNA-Arg [K14219]
  GLW17_03690: tRNA-Asn [K14220]
  GLW17_03985: tRNA-Asn [K14220]
  GLW17_10480: tRNA-Asn [K14220]
  GLW17_07510: tRNA-Asp [K14221]
  GLW17_07540: tRNA-Asp [K14221]
  GLW17_10500: tRNA-Asp [K14221]
  GLW17_10530: tRNA-Cys [K14222]
  GLW17_02745: tRNA-Gln [K14223]
  GLW17_10525: tRNA-Gln [K14223]
  GLW17_07565: tRNA-Glu [K14224]
  GLW17_07525: tRNA-Glu [K14224]
  GLW17_10490: tRNA-Glu [K14224]
  GLW17_07515: tRNA-Gly [K14225]
  GLW17_07550: tRNA-Gly [K14225]
  GLW17_02950: tRNA-Gly [K14225]
  GLW17_07035: tRNA-Gly [K14225]
  GLW17_07465: tRNA-Gly [K14225]
  GLW17_10520: tRNA-His [K14226]
  GLW17_07520: tRNA-Ile [K14227]
  GLW17_07555: tRNA-Ile [K14227]
  GLW17_07040: tRNA-Leu [K14228]
  GLW17_10535: tRNA-Leu [K14228]
  GLW17_07025: tRNA-Leu [K14228]
  GLW17_07455: tRNA-Leu [K14228]
  GLW17_07470: tRNA-Leu [K14228]
  GLW17_00230: tRNA-Leu [K14228]
  GLW17_01665: tRNA-Leu [K14228]
  GLW17_07020: tRNA-Lys [K14229]
  GLW17_07450: tRNA-Lys [K14229]
  GLW17_11235: tRNA-Lys [K14229]
  GLW17_07490: tRNA-Met [K14230]
  GLW17_07495: tRNA-Ile [K14230]
  GLW17_07505: tRNA-Met [K14230]
  GLW17_07535: tRNA-Met [K14230]
  GLW17_07545: tRNA-Phe [K14231]
  GLW17_10505: tRNA-Phe [K14231]
  GLW17_07050: tRNA-Pro [K14232]
  GLW17_09500: tRNA-Pro [K14232]
  GLW17_07480: tRNA-Pro [K14232]
  GLW17_07500: tRNA-Ser [K14233]
  GLW17_07530: tRNA-Ser [K14233]
  GLW17_07560: tRNA-Ser [K14233]
  GLW17_10485: tRNA-Ser [K14233]
  GLW17_10375: tRNA-Ser [K14233]
  GLW17_07030: tRNA-Thr [K14234]
  GLW17_03970: tRNA-Thr [K14234]
  GLW17_06045: tRNA-Thr [K14234]
  GLW17_07460: tRNA-Thr [K14234]
  GLW17_10515: tRNA-Trp [K14235]
  GLW17_02750: tRNA-Tyr [K14236]
  GLW17_10510: tRNA-Tyr [K14236]
  GLW17_07015: tRNA-Val [K14237]
  GLW17_07445: tRNA-Val [K14237]
  GLW17_10495: tRNA-Val [K14237]
